Path2Models BMID000000141968: Phenylalanine metabolism
Organism: Rahnella aquatilis HX2
12 reactions and 17 genes.
The model assigns no subsystems; reactions are grouped by the KEGG pathway of their KEGG reaction, so a group may be only a fragment of its pathway. Arrows are two-way because the pipeline did not curate directions.

1. L-Phenylalanine:2-oxoglutarate aminotransferase, EC 2.6.1.1, 2.6.1.24, 2.6.1.42, 2.6.1.5, 2.6.1.57, 2.6.1.58, 2.6.1.60, 2.6.1.7, 2.6.1.9
   2-oxoglutarate + L-phenylalanine <-> keto-phenylpyruvate + L-glutamate  (intracellular)
   Genes: Q7S_20735 or Q7S_08625 or Q7S_10960 or Q7S_08040 or Q7S_13500

2. Phenylpyruvate:oxygen oxidoreductase (hydroxylating,decarboxylating), EC 1.13.11.27
   CO(2) + (2-hydroxyphenyl)acetate <-> keto-phenylpyruvate + dioxygen  (intracellular)
   Genes: Q7S_22490

3. L-Phenylalanine:oxygen 2-oxidoreductase (decarboxylating), EC 1.11.1.21, 1.11.1.7
   dioxygen + L-phenylalanine <-> CO(2) + 2-phenylacetamide  (intracellular)
   Genes: Q7S_09240

4. L-Phenylalanine:oxygen oxidoreductase (deaminating), EC 1.4.3.2
   H2O + dioxygen + L-phenylalanine <-> NH4(+) + keto-phenylpyruvate + hydrogen peroxide  (intracellular)
   Genes: Q7S_08040 or Q7S_08625 or Q7S_10960 or Q7S_13500 or Q7S_20735

5. D-phenylalanine:acceptor oxidoreductase (deaminating), EC 1.4.99.1
   H2O + D-phenylalanine zwitterion + an oxidized electron acceptor <-> NH4(+) + keto-phenylpyruvate + AH2  (intracellular)
   Genes: Q7S_10270

6. L-phenylalanine:NAD+ oxidoreductase (deaminating), EC 1.4.1.20, 1.4.1.9
   H2O + NAD(+) + L-phenylalanine <-> H(+) + NADH(2-) + NH4(+) + keto-phenylpyruvate  (intracellular)
   Genes: Q7S_08040 or Q7S_08625 or Q7S_10960 or Q7S_13500 or Q7S_20735

7. (S)-3-hydroxyacyl-CoA:NAD+ oxidoreductase, EC 1.1.1.157, 1.1.1.35
   H(+) + NADH(2-) + 3-oxoadipyl-CoA(5-) <-> 3-hydroxyadipyl-CoA + NAD(+)  (intracellular)
   Genes: Q7S_11940 or Q7S_05775 or Q7S_21080

8. (3S)-3-hydroxyacyl-CoA hydro-lyase, EC 4.2.1.17
   H2O + 2,3-didehydroadipoyl-CoA <-> 3-hydroxyadipyl-CoA  (intracellular)
   Genes: Q7S_11935 or Q7S_05775 or Q7S_21080

9. acetaldehyde:NAD+ oxidoreductase (CoA-acetylating), EC 1.2.1.10
   H(+) + NADH(2-) + acetyl-CoA(4-) <-> CoA + acetaldehyde + NAD(+)  (intracellular)
   Genes: Q7S_13160

10. D-Phenylalanine:2-oxoglutarate aminotransferase, EC 2.6.1.21
   2-oxoglutarate + D-phenylalanine zwitterion <-> keto-phenylpyruvate + D-glutamate  (intracellular)
   Genes: Q7S_12340

11. L-phenylalanine:pyruvate aminotransferase, EC 2.6.1.58
   pyruvate + L-phenylalanine <-> keto-phenylpyruvate + L-alanine zwitterion  (intracellular)
   Genes: Q7S_08040 or Q7S_08625 or Q7S_10960 or Q7S_13500 or Q7S_20735

12. N-Benzoylglycine amidohydrolase, EC 3.5.1.32
   benzoate + glycine <-> N-benzoylglycine + H2O  (intracellular)
   Genes: Q7S_04660 or Q7S_14435 or Q7S_25031